One subsystem of Lactobacillus sharpeae JCM 1186 = DSM 20505 (Tjmoutinho/Lactobacillus), a genome-scale metabolic model of Lacticaseibacillus sharpeae JCM 1186 = DSM 20505: 3 reactions and 2 genes.
The model file names no subsystems; reactions are grouped by the subsystem or pathway that their identifiers have in BiGG, VMH, KEGG or MetaCyc, so a group may be only a fragment of its pathway.

- H2O + NAD + D-Erythrose4-phosphate → NADH + 2 H+ + 4-Phosphoerythronate in the cytosol. D-erythrose 4-phosphate:NAD+ oxidoreductase (EC 1.2.1.72), encoded by 1291052_._5_._peg_._2010.
- 2-Oxoglutarate + 4-(Phosphonooxy)-threonine ⇌ L-Glutamate + 2-Oxo-3-hydroxy-4-phosphobutanoate in the cytosol. O-Phospho-4-hydroxy-L-threonine:2-oxoglutarate aminotransferase (EC 2.6.1.52), encoded by 1291052_._5_._peg_._240.
- L-Glutamine + Glyceraldehyde3-phosphate + D-Ribulose5-phosphate → 3 H2O + Phosphate + Pyridoxal phosphate + L-Glutamate + H+ in the cytosol. Pyridoxal 5-phosphate synthase, no gene assigned.

Subsystem: Vitamin B6 metabolism